One subsystem of . (ModelSEED/MicrobiomeNotebooks), a genome-scale metabolic model of Phocaeicola dorei DSM 17855: 13 reactions and 14 genes.
The model file names no subsystems; reactions are grouped by the subsystem or pathway that their identifiers have in BiGG, VMH, KEGG or MetaCyc, so a group may be only a fragment of its pathway.

- D-fructose-1-phosphate <=> Glycerone-phosphate + D-Glyceraldehyde in the cytosol. D-Fructose 1-phosphate D-glyceraldehyde-3-phosphate-lyase (EC 4.1.2.13), encoded by NONBJF_09270.
- L-Rhamnulose 1-phosphate <=> Glycerone-phosphate + L-Lactaldehyde in the cytosol. L-Rhamnulose-1-phosphate lactaldehyde-lyase (EC 4.1.2.19), encoded by NONBJF_03005.
- NADP + GDP-L-fucose <=> NADPH + H+ + GDP-4-dehydro-D-rhamnose in the cytosol. GDP-L-fucose:NADP+ 4-oxidoreductase (3,5-epimerizing) (EC 1.1.1.271), encoded by NONBJF_14645 or NONBJF_22310.
- NAD + Sorbitol <=> NADH + H+ + D-Fructose in the cytosol. D-Glucitol:NAD+ 2-oxidoreductase (EC 1.1.1.124, 1.1.1.138, 1.1.1.14), encoded by NONBJF_01175.
- L-Fucose <=> L-Fuculose in the cytosol. L-fucose aldose-ketose-isomerase (EC 5.3.1.25, 5.3.1.3), encoded by NONBJF_08080.
- L-Rhamnose <=> L-Rhamnulose in the cytosol. L-Rhamnose ketol-isomerase (EC 5.3.1.14), encoded by NONBJF_02995.
- ATP + L-Rhamnulose => ADP + H+ + L-Rhamnulose 1-phosphate in the cytosol. ATP:L-rhamnulose 1-phosphotransferase (EC 2.7.1.5), encoded by NONBJF_02990.
- beta-L-Rhamnose <=> L-Rhamnulose in the cytosol. L-Rhamnose ketol-isomerase (EC 5.3.1.14), encoded by NONBJF_02995.
- alpha-L-Rhamnose <=> L-Rhamnulose in the cytosol. L-Rhamnose ketol-isomerase (EC 5.3.1.14), encoded by NONBJF_02995.
- D-mannose-6-phosphate <=> D-Mannose1-phosphate in the cytosol. D-Mannose 6-phosphate 1,6-phosphomutase (EC 5.4.2.8), encoded by NONBJF_00220.
- GTP + D-Mannose1-phosphate => PPi + GDP-mannose in the cytosol. GTP:alpha-D-mannose-1-phosphate guanylyltransferase (EC 2.7.7.13), encoded by NONBJF_08480 or NONBJF_14640 or NONBJF_22320.
- GDP-mannose => H2O + GDP-4-dehydro-D-rhamnose in the cytosol. GDP-mannose 4,6-hydro-lyase (GDP-4-dehydro-6-deoxy-D-mannose-forming) (EC 4.2.1.47), encoded by NONBJF_14650 or NONBJF_22315.
- GDP + D-Mannose1-phosphate => Phosphate + GDP-mannose in the cytosol. GDP:D-mannose-1-phosphate guanylyltransferase (EC 2.7.7.22), encoded by NONBJF_08480 or NONBJF_14640 or NONBJF_22320.

Subsystem: Fructose and mannose metabolism